One subsystem of KBase model GCF_000063505.1, a genome-scale metabolic model of Synechococcus sp. WH 7803: 4 reactions and 5 genes.
The model file names no subsystems; reactions are grouped by the subsystem or pathway that their identifiers have in BiGG, VMH, KEGG or MetaCyc, so a group may be only a fragment of its pathway.

1. glycerol:NAD+ 2-oxidoreductase, EC 1.1.1.6
   NAD + Glycerol ⇌ NADH + H+ + Glycerone  (cytosol)
   Genes: SYNWH7803_RS07565
   KEGG R01034

2. ATP:glycerol 3-phosphotransferase, EC 2.7.1.30
   ATP + Glycerol ⇌ ADP + H+ + Glycerol-3-phosphate  (cytosol)
   Genes: SYNWH7803_RS02750
   KEGG R00847

3. Glycerol:NAD+ oxidoreductase, EC 1.1.1.-, 1.1.1.1, 1.1.1.21
   NAD + Glycerol ⇌ NADH + H+ + D-Glyceraldehyde  (cytosol)
   Genes: SYNWH7803_RS04105 and SYNWH7803_RS04340
   KEGG R01036

4. D-Glyceraldehyde:NAD+ oxidoreductase, EC 1.2.1.3
   H2O + NAD + D-Glyceraldehyde → NADH + 2 H+ + Glycerate  (cytosol)
   Genes: SYNWH7803_RS02735
   KEGG R01752

Subsystem: Glycerolipid metabolism